model (lightning-sagar/NRNB_demo), a genome-scale metabolic model of an organism or community that the file does not name: subsystems with one or two reactions
The model file names no subsystems; reactions are grouped by the subsystem or pathway that their identifiers have in BiGG, VMH, KEGG or MetaCyc, so a group may be only a fragment of its pathway.

Fatty Acid Metabolism
1. 2 4 dienoyl CoA reductase (24DECOAR)
   2 trans 4 cis decadienoyl CoA + H+ + NADPH -> Trans-Dec-2-enoyl-CoA + NADP+  (cytosol)
   Genes: NC_000913_3_3021

Alanine, aspartate and glutamate metabolism
1. 3-Aminopropanoate 2-oxoglutarate aminotransferase (3A2OA)
   2-Oxoglutarate + Beta-Alanine <-> L-Glutamate + Malonate semialdehyde  (cytosol)

Benzoate degradation
1. 3-oxoadipyl-CoA thiolase (3OXCOAT), EC 2.3.1.16, 2.3.1.174
   CoA + 3-Oxoadipyl-CoA -> Acetyl-CoA + Succinyl-CoA  (cytosol)
   Genes: NC_000913_3_1373 or NC_000913_3_2794

Glycine, serine and threonine metabolism
1. Aminoacetaldehyde CO2 ligase  spontaneous reaction (AALDCDLsi)
   2-Aminomalonate semialdehyde + H+ -> Aminoacetaldehyde + CO2  (cytosol)
   Genes: none (spontaneous)
2. Betaine-aldehyde dehydrogenase (BETALDHx), EC 1.2.1.8
   Betaine aldehyde + H2O + NAD+ -> Glycine betaine + 2 H+ + NADH  (cytosol)
   Genes: NC_000913_3_306

Carbohydrates and related molecules
1. Alpha amylase (AAMYL_1), EC 3.2.1.1
   Starch -> Dextrin  (extracellular space)
   Genes: NC_000913_3_2612

Lipids
1. Acyl-CoA dehydrogenase (hexadecanoyl-CoA) (ACOAD7)
   NAD+ + Palmitoyl-CoA (n-C16:0CoA) <-> H+ + Trans-Hexadec-2-enoyl-CoA + NADH  (cytosol)
   Genes: NC_000913_3_212

Riboflavin metabolism
1. Acid phosphatase (FMN) (ACP1_FMN), EC 3.1.3.102, 3.1.3.2
   FMN C17H19N4O9P + H2O -> Phosphate + Riboflavin C17H20N4O6  (cytosol)
   Genes: NC_000913_3_3736 or NC_000913_3_438 or NC_000913_3_821 or NC_000913_3_958

PHAs Metabolism
1. R 3 Hydroxyacid Acyl CoA Synthetase  C101 (ACSPHAC101)
   3 Hydroxy 4Z decenic acid + ATP + CoA -> 3 Hydroxy 4Z decenoyl CoA + AMP + Diphosphate  (cytosol)
2. 3 hydroxyacyl Coa dehydratase   R  3 hydroxy  4Z  decenyl CoA (RECOAH26)
   3 Hydroxy 4Z decenoyl CoA <-> 2 trans 4 cis decadienoyl CoA + H2O  (cytosol)

Nucleotides
1. ADPglucose diphosphatase (ADPGLC), EC 3.6.1.13, 3.6.1.21, 3.6.1.9
   ADPglucose + H2O -> AMP + D-Glucose 1-phosphate + 2 H+  (cytosol)

Coenzymes and prosthetic groups
1. 4 amino 5 hydroxymethyl 2 methylpyrimidine synthetase (AHMMPS_1)
   5-amino-1-(5-phospho-D-ribosyl)imidazole + H2O -> 4-Amino-5-hydroxymethyl-2-methylpyrimidine + Glycolaldehyde + 0.5 O2 + Phosphate  (cytosol)
   Genes: NC_000913_3_2181

Transport, ABC system
1. L Alaninylglutamate  LalaLglu  transport via ABC system  periplasm (ALAGLUabcpp)
   L-alanine-L-glutamate [periplasm] + ATP [cytosol] + H2O [cytosol] -> L-alanine-L-glutamate [cytosol] + ADP [cytosol] + H+ [cytosol] + Phosphate [cytosol]
   Genes: (NC_000913_3_1266 and NC_000913_3_1268 and NC_000913_3_1269) or (NC_000913_3_1266 and NC_000913_3_1268 and NC_000913_3_1269 and NC_000913_3_437)
2. Phenylacetaldehyde transport via ABC system  periplasm (PACALtabcpp)
   ATP [cytosol] + H2O [cytosol] + Phenylacetaldehyde [periplasm] -> ADP [cytosol] + H+ [cytosol] + Phenylacetaldehyde [cytosol] + Phosphate [cytosol]
   Genes: NC_000913_3_440

Glycerolipid metabolism
1. Alcohol dehydrogenase  glycerol  NADP (ALCD19y), EC 1.1.1.2, 1.1.1.21, 1.1.1.372, 1.1.1.72
   D-Glyceraldehyde + H+ + NADPH <-> Glycerol + NADP+  (cytosol)
   Genes: NC_000913_3_1625 or NC_000913_3_411
2. Dihydroxyacetone kinase (DHAK), EC 2.7.1.29
   ATP + Dihydroxyacetone -> ADP + Dihydroxyacetone phosphate + H+  (cytosol)
   Genes: NC_000913_3_4208

Sulfur metabolism
1. Adenosine 5'-phosphosulfate reductase; (APSR), EC 1.8.4.10
   Adenosine 5'-phosphosulfate + Reduced thioredoxin -> AMP + 2 H+ + Sulfite + Oxidized thioredoxin  (cytosol)
   Genes: NC_000913_3_483

Heavy Metal Tolerance
1. Arsenite transporter via proton antiport  periplasm (ASO3t2pp)
   Arsenite [cytosol] + H+ [periplasm] -> Arsenite [periplasm] + H+ [cytosol]
   Genes: NC_000913_3_2601
2. Cadmium  Cd2  transport out via proton antiport  periplasmexternal (CD2t6)
   Cadmium [periplasm] + H+ [periplasm] -> Cadmium [extracellular space] + H+ [cytosol]

Butanoate metabolism
1. R R  butanediol dehydrogenase (BTDD_RR), EC 1.1.1.4
   R R 2 3 Butanediol + NAD+ <-> R Acetoin + H+ + NADH  (cytosol)
   Genes: NC_000913_3_1754
2. HCO3 equilibration reaction (HCO3E), EC 4.2.1.1
   CO2 + H2O <-> H+ + Bicarbonate  (cytosol)
   Genes: NC_000913_3_121 or NC_000913_3_332 (can also be spontaneous)

Pyrimidine metabolism
1. Beta-ureidopropionase (BUPN), EC 3.5.1.6
   N-Carbamoyl-beta-alanine + H2O + 2 H+ -> Beta-Alanine + CO2 + Ammonium  (cytosol)
   Genes: NC_000913_3_619

ROS Detoxification
1. Catalase (CAT), EC 1.11.1.21, 1.11.1.6
   2 Hydrogen peroxide -> 2 H2O + O2  (cytosol)
   Genes: NC_000913_3_1710 or NC_000913_3_3863
2. Superoxide dismutase (SPODM), EC 1.15.1.1
   2 H+ + 2 Superoxide anion -> Hydrogen peroxide + O2  (cytosol)
   Genes: NC_000913_3_1634 or NC_000913_3_3829

Cell Envelope Biosynthesis, Cellulose Metabolism
1. Cellulose synthase  UDP forming (CELLS)
   H2O [cytosol] + 4 UDPglucose [cytosol] -> Cellulose (n=4 repeating units) [periplasm] + 4 H+ [cytosol] + 4 UDP [cytosol]
   Genes: NC_000913_3_3461 and NC_000913_3_3463 and NC_000913_3_3464
2. Endo 1 4 D glucanase cellolose (CELASEpp)
   Cellulose (n=4 repeating units) + H2O -> 2 Cellobiose  (periplasm)
   Genes: NC_000913_3_3462

Other Amino Acid Metabolism
1. Choline dehydrogenase (CHOLD), EC 1.1.1.1
   Choline + NAD+ -> Betaine aldehyde + H+ + NADH  (cytosol)
   Genes: NC_000913_3_1213 or NC_000913_3_305 or NC_000913_3_3523

Sulfite metabolism
1. Cyanide sulfurtransferase (CYANST), EC 2.8.1.1
   Hydrogen cyanide + Thiosulfate -> H+ + Sulfite + Thiocyanate  (cytosol)
   Genes: NC_000913_3_1028 or NC_000913_3_2488 or NC_000913_3_2623 or NC_000913_3_3353 or NC_000913_3_3546

Alternate Carbon and Nitrogen source, D Amino acids Metabolism
1. D Amino acid dehydrogenase  D met (DAAD4)
   FAD + H2O + D-Methionine -> 2-keto-4-methylthiobutyrate + FADH2 + Ammonium  (cytosol)

Pyrimidine Biosynthesis
1. Dihydoorotic acid dehydrogenase (DHORD_NAD), EC 1.3.1.14
   NADH + Orotate + H+ -> (S)-Dihydroorotate + NAD+  (cytosol)
   Genes: NC_000913_3_3964

Pyrimidine catabolism
1. Dihydropyrimidinase (5,6-dihydrouracil) (DHPM1), EC 3.5.2.2
   5,6-dihydrouracil + H2O -> N-Carbamoyl-beta-alanine + H+  (cytosol)
   Genes: NC_000913_3_4245
2. Dihydrouracil dehydrogenase (NADP) (DURAD), EC 1.3.1.2
   5,6-dihydrouracil + NADP+ <-> H+ + NADPH + Uracil  (cytosol)
   Genes: NC_000913_3_3964

Fatty acid activation
1. Fatty-acid--CoA ligase (octanoate) (FACOAL80), EC 6.2.1.3
   ATP + CoA + Octanoate (n-C8:0) -> AMP + Octanoyl-CoA (n-C8:0CoA) + Diphosphate  (cytosol)

Energy Metabolism
1. Menaquinone:FAD oxidoreductase (FADMQOR)
   FADH2 + Menaquinone 8 -> FAD + Menaquinol 8  (cytosol)
   Genes: NC_000913_3_1676 or NC_000913_3_40 or (NC_000913_3_2722 and NC_000913_3_40)
2. Hydrogenase (menaquinone8: 2 protons) (HYD2)
   Hydrogen [cytosol] + 2 H+ [cytosol] + Menaquinone 8 [cytosol] -> 2 H+ [extracellular space] + Menaquinol 8 [cytosol]
   Genes: NC_000913_3_2681

Fatty acid synthesis
1. Fatty acid biosynthesis (n-C14:1) (FASC141ACP)
   Dodecanoyl-ACP (n-C12:0ACP) + 2 H+ + Malonyl-[acyl-carrier protein] + NADPH -> Acyl carrier protein + CO2 + H2O + NADP+ + Cis-tetradec-7-enoyl-[acyl-carrier protein] (n-C14:1)  (cytosol)
   Genes: NC_000913_3_2390
2. B-ketoacyl synthetase (octadecanoate) (KAS13), EC 2.3.1.41
   Acetyl-CoA + 23 H+ + 8 Malonyl CoA + 16 NADPH -> 8 CO2 + 9 CoA + 7 H2O + 16 NADP+ + Octadecanoate (n-C18:0)  (cytosol)
   Genes: NC_000913_3_2390

Methane metabolism
1. Formate dehydrogenase (FDH), EC 1.2.1.2
   Formate + NAD+ -> CO2 + NADH  (cytosol)
   Genes: NC_000913_3_1478 or NC_000913_3_3811 or NC_000913_3_3816

Iron uptake and metabolism
1. Ferric dicitrate chelation (FE3DCITCH)
   2 Citrate + Iron (Fe3+) <-> Fe(III)dicitrate  (cytosol)
   Genes: none (spontaneous)
2. Ferripyoverdine complex formation  P putida KT2440 specific (FE3PYOVDL2)
   Iron (Fe3+) + Pyoverdine P putida specific <-> Ferrypyoverdine P putida KT2440 specific  (extracellular space)
   Genes: none (spontaneous)

Energy Production and Conversion
1. Glyceraldehyde-3-phosphate dehydrogenase (GAPD_1)
   Glyceraldehyde 3-phosphate + NAD+ + Phosphate -> 3-Phospho-D-glyceroyl phosphate + NADH + H+  (cytosol)
   Genes: NC_000913_3_1392

Glyoxylate and dicarboxylate metabolism
1. Glycolate oxidase (GLYCTO1), EC 1.1.3.15
   Glycolate + O2 -> Glyoxylate + Hydrogen peroxide  (cytosol)
   Genes: NC_000913_3_1664

Glutathione metabolism
1. Glutathione peridoxase (GTHPi), EC 1.11.1.9
   2 Reduced glutathione + Hydrogen peroxide -> Oxidized glutathione + 2 H2O  (cytosol)
   Genes: NC_000913_3_1688

Carbohydrate Metabolism
1. Aldose 1-epimerase (GalMr), EC 5.1.3.3
   Alpha D-glucose <-> D-Glucose  (cytosol)
   Genes: NC_000913_3_3797

Central Metabolism
1. Inositol 2-dehydrogenase (INS2D), EC 1.1.1.18
   Myo-Inositol + NAD+ -> 2-Inosose + H+ + NADH  (cytosol)
   Genes: NC_000913_3_1291

Alternate Carbon
1. Manose epimerase (MANE)
   D-Mannose <-> D-Glucose  (cytosol)

Lipid Metabolism
1. NAD diphosphatase, peroxisomal (NADDPp_1)
   H2O + NAD+ <-> AMP + NMN + 2 H+  (cytosol)
   Genes: NC_000913_3_3582

Channel-type facilitator
1. Nitrite transport, extracellular (NARK)
   Nitrite [cytosol] <-> Nitrite [extracellular space]
   Genes: NC_000913_3_2214
2. Cation Diffusion Facilitator (Cdf) Tcdb:2.A.4.2.3 (r2465_1)
   Zinc [extracellular space] -> Zinc [cytosol]
   Genes: NC_000913_3_3438

ATP-driven transport
1. NAabc
   ATP [cytosol] + H2O [cytosol] + Sodium [extracellular space] -> ADP [cytosol] + H+ [cytosol] + Sodium [cytosol] + Phosphate [cytosol]
   Genes: NC_000913_3_771

Other
1. Ammomnium proton dissociation (NH3c)
   H+ + Ammonia <-> Ammonium  (cytosol)
   Genes: none (spontaneous)

NO3 transport
1. Nitrate transport, extracellular (NO3t)
   Nitrate [extracellular space] <-> Nitrate [cytosol]
   Genes: NC_000913_3_2214

Biomass and maintenance functions
1. Nucleoside-triphosphatase (ATP) (NTP1), EC 3.6.1.15, 3.6.1.3, 3.6.1.5, 3.6.1.8, 3.6.3.1, 3.6.3.10, 3.6.3.11, 3.6.3.12, 3.6.3.14, 3.6.3.15, 3.6.3.16, 3.6.3.17, 3.6.3.18, 3.6.3.19, 3.6.3.2, 3.6.3.20, 3.6.3.21, 3.6.3.22, 3.6.3.23, 3.6.3.24, 3.6.3.25, 3.6.3.26, 3.6.3.27, 3.6.3.28, 3.6.3.29, 3.6.3.3, 3.6.3.30, 3.6.3.31, 3.6.3.32, 3.6.3.33, 3.6.3.34, 3.6.3.35, 3.6.3.36, 3.6.3.37, 3.6.3.38, 3.6.3.39, 3.6.3.4, 3.6.3.40, 3.6.3.41, 3.6.3.42, 3.6.3.43, 3.6.3.44, 3.6.3.46, 3.6.3.47, 3.6.3.48, 3.6.3.49, 3.6.3.5, 3.6.3.50, 3.6.3.51, 3.6.3.52, 3.6.3.53, 3.6.3.54, 3.6.3.6, 3.6.3.7, 3.6.3.8, 3.6.3.9, 3.6.4.1, 3.6.4.10, 3.6.4.11, 3.6.4.12, 3.6.4.13, 3.6.4.2, 3.6.4.3, 3.6.4.4, 3.6.4.5, 3.6.4.6, 3.6.4.7, 3.6.4.8, 3.6.4.9
   ATP + H2O -> ADP + H+ + Phosphate  (cytosol)
   Genes: NC_000913_3_13 or NC_000913_3_4081 or NC_000913_3_643
2. ATP maintenance requirement (ATPM), EC 3.6.1.15, 3.6.1.3, 3.6.1.5
   ATP + H2O -> ADP + H+ + Phosphate  (cytosol)

Amino acids and related molecules
1. Ornithine carbamoyltransferase (OCBT_1), EC 2.1.3.3
   Carbamoyl phosphate + L Ornithine <-> L-Citrulline + H+ + Phosphate  (cytosol)
   Genes: NC_000913_3_2819

Aromatic Acid Breakdown
1. Phenylacetic acid transport via outer membrane porin (PACt1)
   Phenylacetic acid [extracellular space] <-> Phenylacetic acid [periplasm]
   Genes: NC_000913_3_1352 or NC_000913_3_2182 or NC_000913_3_234 or NC_000913_3_905

Translation
1. Pseudouridylate synthase (PSUDS)
   Alpha-D-Ribose 5-phosphate + Uracil -> H2O + Pseudouridine 5 phosphate  (cytosol)
   Genes: NC_000913_3_2559

Phenylalanine, tyrosine and tryptophan biosynthesis
1. Quinate dehydrogenase  NADP (QUIDHy)
   NADP+ + Quinate <-> 3-Dehydroquinate + H+ + NADPH  (cytosol)

Fructose and mannose metabolism
1. D sorbitol dehydrogenase  D fructose producing (SBTD_D2), EC 1.1.1.14, 1.1.1.15
   NAD+ + D-Sorbitol -> D-Fructose + H+ + NADH  (cytosol)
   Genes: NC_000913_3_1752 or NC_000913_3_1754

PEP-dependent transporter
1. D-sorbitol transport via PEP:Pyr PTS (SBTpts)
   Phosphoenolpyruvate [cytosol] + D-Sorbitol [extracellular space] -> Pyruvate [cytosol] + D-Sorbitol 6-phosphate [cytosol]
   Genes: NC_000913_3_2352 or NC_000913_3_3868
2. TGTpts
   Phosphoenolpyruvate [cytosol] + Tagatose [extracellular space] -> Pyruvate [cytosol] + D-Tagatose 6-phosphate [cytosol]
   Genes: NC_000913_3_3821

Secondary transporters
1. D sorbitol transport in via proton symport (SBTt2)
   H+ [extracellular space] + D-Sorbitol [extracellular space] -> H+ [cytosol] + D-Sorbitol [cytosol]
   Genes: NC_000913_3_3592

superoxide radicals degradation
1. Superoxide dismutase (SPODMpp), EC 1.15.1.1
   2 H+ + 2 Superoxide anion -> Hydrogen peroxide + O2  (periplasm)
   Genes: NC_000913_3_1624

Phosphate and sulfur
1. Sulfite reductase  NADPH2 (SULR_1), EC 1.8.1.2
   3 H2O + Hydrogen sulfide + 3 NADP+ <-> 5 H+ + 3 NADPH + Sulfite  (cytosol)
   Genes: NC_000913_3_3677

Tryptophan metabolism
1. Tryptophan transaminase (TRPTA), EC 2.6.1.27
   2-Oxoglutarate + L-Tryptophan <-> L-Glutamate + Indolepyruvate  (cytosol)
   Genes: NC_000913_3_3969

Aminosugar metabolism
1. UDP-N-acetyl-D-glucosamine 2-epimerase (Hydrolysis) (UAG2EMA), EC 3.2.1.183, 5.1.3.14, 5.1.3.7
   H2O + UDP-N-acetyl-D-glucosamine <-> N-Acetyl-D-mannosamine + H+ + UDP  (cytosol)
   Genes: NC_000913_3_2517

Nucleotides and nucleic acids
1. Uricase (URIC), EC 1.7.3.3
   2 H2O + O2 + Urate -> Allantoin + CO2 + Hydrogen peroxide  (cytosol)